Ubiquinone and other terpenoid-quinone biosynthesis in Enterococcus faecalis RMC5
Subsystem of AGORA2 Enterococcus faecalis RMC5, a genome-scale metabolic model of Enterococcus faecalis RMC5, version 2.01. It holds 24 reactions and 9 genes.

- chorismate -> 4-hydroxybenzoate + Pyruvate in the cytosol. Chorismate pyruvate lyase (EC 4.1.3.40), no gene assigned. MetaNetX MNXR1161.
- 4-hydroxybenzoate + all-trans-Octaprenyl diphosphate -> 3-Octaprenyl-4-hydroxybenzoate + Diphosphate in the cytosol. Hydroxybenzoate octaprenyltransferase (EC 2.5.1.39), no gene assigned. MetaNetX MNXR55621.
- 3-Octaprenyl-4-hydroxybenzoate + H+ -> 2-Octaprenylphenol + CO2 in the cytosol. Octaprenyl-hydroxybenzoate decarboxylase (EC 4.1.1.-), no gene assigned. MetaNetX MNXR3978.
- 2-Octaprenylphenol + 2 ATP + 3 H2O + NAD+ -> 2-Octaprenyl-6-hydroxyphenol + 2 ADP + 3 H+ + NADH + 2 phosphate in the cytosol. 2-Octaprenylphenol hydroxylase (anaerobic), no gene assigned. MetaNetX MNXR3981.
- 2-Octaprenyl-6-hydroxyphenol + S-Adenosyl-L-methionine -> 2-Octaprenyl-6-methoxyphenol + S-Adenosyl-L-homocysteine + H+ in the cytosol. 2-octaprenyl-6-hydroxyphenol methylase (EC 2.1.1.222, 2.1.1.64), no gene assigned. MetaNetX MNXR3953.
- 2-Octaprenyl-6-methoxyphenol + 2 ATP + 3 H2O + NAD+ -> 2-Octaprenyl-6-methoxy-1,4-benzoquinol + 2 ADP + 3 H+ + NADH + 2 phosphate in the cytosol. 2-octaprenyl-6-methoxyphenol hydroxylase (anaerobic) (EC 1.14.13.-), no gene assigned.
- 2-Octaprenyl-6-methoxy-1,4-benzoquinol + S-Adenosyl-L-methionine -> 2-Octaprenyl-3-methyl-6-methoxy- 1,4-benzoquinol + S-Adenosyl-L-homocysteine + H+ in the cytosol. 2-Octaprenyl-6-methoxy-benzoquinol methylase (EC 2.1.1.201), no gene assigned. MetaNetX MNXR69584.
- 2-Octaprenyl-3-methyl-6-methoxy- 1,4-benzoquinol + 2 ATP + 3 H2O + NAD+ -> 2-Octaprenyl-3-methyl-5-hydroxy-6-methoxy-1,4-benzoquinol + 2 ADP + 3 H+ + NADH + 2 phosphate in the cytosol. 2-Octaprenyl-3-methyl-6-methoxy-1,4-benzoquinol hydroxylase (anaerobic) (EC 1.14.13.-), no gene assigned. MetaNetX MNXR69587.
- 2-Octaprenyl-3-methyl-5-hydroxy-6-methoxy-1,4-benzoquinol + S-Adenosyl-L-methionine -> S-Adenosyl-L-homocysteine + H+ + Ubiquinol-8 in the cytosol. 3-Dimethylubiquinonol 3-methyltransferase (EC 2.1.1.64), no gene assigned. MetaNetX MNXR1632.
- S-Adenosyl-L-homocysteine + Menaquinol 7 + NADP+ -> 2-Demethylmenaquinone 7 + S-Adenosyl-L-methionine + NADPH in the cytosol. S-adenosylmethione,2-demthylmenaquinone methyltransferase (menaquinone 7), no gene assigned. MetaNetX MNXR93929.
- 2-Demethylmenaquinone 7 + CO2 + NADH + Diphosphate -> 1,4-Dihydroxy-2-naphthoate + all-trans-Heptaprenyl diphosphate + NAD+ in the cytosol. 1,4-dihydroxy-2-naphthoate polyprenyltransferase (EC 2.5.1.74), no gene assigned. MetaNetX MNXR79883.
- 1,4-Dihydroxy-2-naphthoate + all-trans-Octaprenyl diphosphate -> 2-Demethylmenaquinone 8 + CO2 + H+ + Diphosphate in the cytosol. 1,4-dihydroxy-2-naphthoate octaprenyltransferase, encoded by 1169289.3.1691.peg.
- 2-Demethylmenaquinone 8 + S-Adenosyl-L-methionine <-> S-Adenosyl-L-homocysteine + H+ + Menaquinone 8 in the cytosol. S-adenosylmethione:2-demthylmenaquinone methyltransferase (menaquinone 8), no gene assigned. MetaNetX MNXR68360.
- 1,4-Dihydroxy-2-naphthoate + H+ + all-trans-Octaprenyl diphosphate -> 2-Demethylmenaquinol 8 + CO2 + Diphosphate in the cytosol. 1,4-dihydroxy-2-naphthoate octaprenyltransferase (EC 2.5.1.74), no gene assigned. MetaNetX MNXR55224.
- 2-Demethylmenaquinol 8 + S-Adenosyl-L-methionine -> S-Adenosyl-L-homocysteine + H+ + Menaquinol 8 in the cytosol. S-adenosylmethione:2-demthylmenaquinole methyltransferase (menaquinone 8) (EC 2.1.1.163), no gene assigned. MetaNetX MNXR710.
- 2-Oxoglutarate + H+ + Isochorismate <-> 2-Succinyl-6-hydroxy-2,4-cyclohexadiene-1-carboxylate + CO2 + Pyruvate in the cytosol. 2 succinyl 6 hydroxy 2 4 cyclohexadiene 1 carboxylate synthase (EC 4.2.99.20, 2.2.1.9), no gene assigned. MetaNetX MNXR27537.
- 2-Succinyl-6-hydroxy-2,4-cyclohexadiene-1-carboxylate -> H2O + o-Succinylbenzoate in the cytosol. O-succinylbenzoate-CoA synthase (EC 4.2.1.-), encoded by 1169289.3.388.peg. MetaNetX MNXR4945.
- ATP + CoA + o-Succinylbenzoate -> AMP + Diphosphate + O-Succinylbenzoyl-CoA in the cytosol. o-succinylbenzoate-CoA ligase (EC 6.2.1.26), encoded by 1169289.3.384.peg. MetaNetX MNXR4944.
- H+ + O-Succinylbenzoyl-CoA -> 1,4-Dihydroxy-2-naphthoyl-CoA + H2O in the cytosol. 1,4-dihydroxy-2-naphthoyl-CoA synthase, encoded by WMI_RS05645.
- 1,4-Dihydroxy-2-naphthoyl-CoA + H2O -> CoA + 1,4-Dihydroxy-2-naphthoate + H+ in the cytosol. 1,4-dihydroxy-2-naphthoyl-CoA hydrolase, encoded by 1169289.3.382.peg.
- O-Succinylbenzoyl-CoA -> CoA + 1,4-Dihydroxy-2-naphthoate in the cytosol. naphthoate synthase (EC 4.1.3.36), encoded by 1169289.3.383.peg. MetaNetX MNXR3857.
- chorismate <-> Isochorismate in the cytosol. isochorismate synthase (EC 5.4.99.6), encoded by 1169289.3.385.peg. MetaNetX MNXR3070.
- 2-Oxoglutarate + H+ + Isochorismate -> 2-Succinyl-5-enolpyruvyl-6-hydroxy-3-cyclohexene-1-carboxylate + CO2 in the cytosol. 2-succinyl-5-enolpyruvyl-6-hydroxy-3-cyclohexene-1-carboxylic-acid synthase (EC 2.2.1.9), encoded by 1169289.3.386.peg. MetaNetX MNXR57284.
- 2-Succinyl-5-enolpyruvyl-6-hydroxy-3-cyclohexene-1-carboxylate -> 2-Succinyl-6-hydroxy-2,4-cyclohexadiene-1-carboxylate + Pyruvate in the cytosol. 2-succinyl-6-hydroxy-2,4-cyclohexadiene-1-carboxylate synthase (EC 4.2.99.20), encoded by 1169289.3.387.peg. MetaNetX MNXR57288.

Genes: 1169289.3.1691.peg, WMI_RS05645, 1169289.3.385.peg, 1169289.3.382.peg, 1169289.3.383.peg, 1169289.3.386.peg, 1169289.3.387.peg, 1169289.3.384.peg, 1169289.3.388.peg